One subsystem of Streptococcus thermophilus CNRZ1066 SEED model (ModelSEED/ProjectNotebooks), a genome-scale metabolic model of Streptococcus thermophilus CNRZ1066: 6 reactions and 3 genes.

- H2O + Acetyl-CoA + Oxaloacetate => CoA + H+ + Citrate in the cytosol. Citrate oxaloacetate-lyase ((pro-3S)-CH2COO- -> acetyl-CoA) (EC 2.3.3.1), encoded by peg.1655.
- Citrate <=> Isocitrate in the cytosol. citrate hydro-lyase (EC 4.2.1.3), encoded by peg.1656.
- NADP + Isocitrate <=> NADPH + H+ + Oxalosuccinate in the cytosol. Isocitrate:NADP+ oxidoreductase (decarboxylating) (EC 1.1.1.42), encoded by peg.1654.
- H+ + Oxalosuccinate => CO2 + 2-Oxoglutarate in the cytosol. Oxalosuccinate:NADP+ oxidoreductase (decarboxylating) (EC 1.1.1.42), encoded by peg.1654.
- Isocitrate <=> H2O + cis-Aconitate in the cytosol. isocitrate hydro-lyase (EC 4.2.1.3), encoded by peg.1656.
- Citrate <=> H2O + cis-Aconitate in the cytosol. citrate hydro-lyase (EC 4.2.1.3), encoded by peg.1656.

Genes: peg.1654, peg.1656, peg.1655

Subsystem: TCA Cycle